Cardiolipin Biosynthesis CL(a-13:0/15:0/16:0/17:0) (SMP0311135)

Organism: Mus musculus
Category: Metabolite Pathway / Metabolic

Summary
Cardiolipin (CL) is an important component of the inner mitochondrial membrane where it constitutes about 20% of the total lipid composition. It is essential for the optimal function of numerous enzymes that are involved in mitochondrial energy metabolism (Wikipedia). Cardiolipin biosynthesis occurs mainly in the mitochondria, but there also exists an alternative synthesis route for CDP-diacylglycerol that takes place in the endoplasmic reticulum. This second route may supplement this pathway. All membrane-localized enzymes are coloured dark green in the image. First, dihydroxyacetone phosphate (or glycerone phosphate) from glycolysis is used by the cytosolic enzyme glycerol-3-phosphate dehydrogenase [NAD(+)] to synthesize sn-glycerol 3-phosphate. Second, the mitochondrial outer membrane enzyme glycerol-3-phosphate acyltransferase esterifies an acyl-group to the sn-1 position of sn-glycerol 3-phosphate to form 1-acyl-sn-glycerol 3-phosphate (lysophosphatidic acid or LPA). Third, the enzyme 1-acyl-sn-glycerol-3-phosphate acyltransferase converts LPA into phosphatidic acid (PA or 1,2-diacyl-sn-glycerol 3-phosphate) by esterifying an acyl-group to the sn-2 position of the glycerol backbone. PA is then transferred to the inner mitochondrial membrane to continue cardiolipin synthesis. Fourth, magnesium-dependent phosphatidate cytidylyltransferase catalyzes the conversion of PA into CDP-diacylglycerol. Fifth, CDP-diacylglycerol--glycerol-3-phosphate 3-phosphatidyltransferase synthesizes phosphatidylglycerophosphate (PGP). Sixth, phosphatidylglycerophosphatase and protein-tyrosine phosphatase dephosphorylates PGP to form phosphatidylglycerol (PG). Last, cardiolipin synthase catalyzes the synthesis of cardiolipin by transferring a phosphatidyl group from a second CDP-diacylglycerol to PG. It requires a divalent metal cation cofactor.

Reactions among these elements
1. Dihydroxyacetone phosphate + NADH => Glycerol 3-phosphate + NAD; enzyme: Glycerol-3-phosphate dehydrogenase [NAD(+)], cytoplasmic (Gpd1)
2. Anteisotridecanoyl-CoA + Glycerol 3-phosphate => Coenzyme A + LysoPA(a-13:0/0:0); enzyme: Glycerol-3-phosphate acyltransferase

Proteins
Glycerol-3-phosphate dehydrogenase [NAD(+)], cytoplasmic (Gpd1, P13707); Glycerol-3-phosphate dehydrogenase [NAD(+)], cytoplasmic (Gpd1, Q5DTS5); 1-Acyl-sn-glycerol-3-phosphate acyltransferase epsilon (Agpat5, Q9D1E8); 1-acyl-sn-glycerol-3-phosphate acyltransferase epsilon (Agpat5, Q8CGN6); Phosphatidate cytidylyltransferase 2 (Cds2, Q99L43); Phosphatidate cytidylyltransferase 2 (Cds2, Q6NSU1); CDP-diacylglycerol--glycerol-3-phosphate 3-phosphatidyltransferase, mitochondrial (Pgs1, Q8BHF7); CDP-diacylglycerol--glycerol-3-phosphate 3-phosphatidyltransferase, mitochondrial (Pgs1, Q8R4R7); Phosphatidylglycerophosphatase and protein-tyrosine phosphatase 1 (Ptpmt1, Q66GT5); Phosphatidylglycerophosphatase and protein-tyrosine phosphatase 1 (Ptpmt1, Q9D622); Glycerol-3-phosphate acyltransferase; Cardiolipin synthase

Genes in the diagram
Gpam, Crls1

Metabolites
Anteisotridecanoyl-CoA; Coenzyme A; Cytidine monophosphate; Cytidine triphosphate; Dihydroxyacetone phosphate; Glycerol 3-phosphate; Hydrogen Ion; LysoPA(a-13:0/0:0); NAD; NADH; Pentadecanoyl-CoA; PG(16:0/16:0); Phosphate; Pyrophosphate; Water

References
PMID 3027100, PMID 3755721, PMID 3015943, PMID 1721057, PMID 16682971, PMID 16141072